One subsystem of blankName (saracardoso/Metabolic_Models), a genome-scale metabolic model of Homo sapiens: 21 reactions and 39 genes.

- chylomicron -> chylomicron remnant + 77243 TAG-chylomicron pool in the extracellular. MAR00001 (EC 3.1.1.34, 3.1.1.23), encoded by MGLL or ABHD12 or SDC1 or HSPG2 or ABHD6 or LPL or GPIHBP1. PMID 3942763, 1279089, 5057882, 8728311, 16200213. Closed in the default model.
- H2O + TAG-chylomicron pool -> 1,2-diacylglycerol-chylomicron pool + fatty acid-chylomicron pool in the extracellular. MAR00002 (EC 3.1.1.34), encoded by LPL. Closed in the default model.
- 1,2-diacylglycerol-chylomicron pool + H2O -> 1-acylglycerol-chylomicron pool + fatty acid-chylomicron pool in the extracellular. MAR00003 (EC 3.1.1.3), encoded by PNPLA4 or LIPE or PNPLA3 or LIPG or AADAC or DAGLA or DAGLB or LIPC or CEL or PNLIP or PNPLA2 or LIPF or PNLIPRP1 or PNLIPRP3 or PNLIPRP2. PMID 11040182, 1379598, 11812220, 15224187. Closed in the default model.
- 1-acylglycerol-chylomicron pool + H2O -> glycerol + fatty acid-chylomicron pool in the cytosol. MAR00005 (EC 3.1.1.23), encoded by MGLL or ABHD12 or ABHD6. PMID 2318975, 15272052, 8526865, 889853, 9341166. Closed in the default model.
- FAD + sn-glycerol-3-phosphate -> DHAP + FADH2 in the mitochondria. MAR00449 (EC 1.1.5.3), encoded by GPD2. PMID 7821823, 8687421, 8163052. Closed in the default model.
- 1,2-diacylglycerol-LD-PI pool + H2O -> 1-acylglycerol-LD-PI pool + H+ + fatty acid pool in the cytosol. MAR00668 (EC 3.1.1.3), encoded by PNPLA4 or LIPE or PNPLA3 or LIPG or AADAC or DAGLA or DAGLB or LIPC or CEL or PNLIP or PNPLA2 or LIPF or PNLIPRP1 or PNLIPRP3 or PNLIPRP2. PMID 11812220, 15224187. Closed in the default model.
- 1-acylglycerol-LD-PI pool + H2O -> glycerol + H+ + fatty acid pool in the cytosol. MAR00683 (EC 3.1.1.23), encoded by MGLL or ABHD12 or ABHD6. PMID 15272052, 8526865, 889853, 9341166. Closed in the default model.
- 1,2-diacylglycerol-LD-PC pool + H2O -> 1-acylglycerol-LD-PC pool + H+ + fatty acid pool in the cytosol. MAR00669 (EC 3.1.1.3), encoded by PNPLA4 or LIPE or PNPLA3 or LIPG or AADAC or DAGLA or DAGLB or LIPC or CEL or PNLIP or PNPLA2 or LIPF or PNLIPRP1 or PNLIPRP3 or PNLIPRP2. PMID 11812220, 15224187. Closed in the default model.
- 1-acylglycerol-LD-PC pool + H2O -> glycerol + H+ + fatty acid pool in the cytosol. MAR00680 (EC 3.1.1.23), encoded by MGLL or ABHD12 or ABHD6. PMID 15272052, 8526865, 889853, 9341166. Closed in the default model.
- 1,2-diacylglycerol-LD-PE pool + H2O -> 1-acylglycerol-LD-PE pool + H+ + fatty acid pool in the cytosol. MAR00670 (EC 3.1.1.3), encoded by PNPLA4 or LIPE or PNPLA3 or LIPG or AADAC or DAGLA or DAGLB or LIPC or CEL or PNLIP or PNPLA2 or LIPF or PNLIPRP1 or PNLIPRP3 or PNLIPRP2. PMID 11812220, 15224187. Closed in the default model.
- 1-acylglycerol-LD-PE pool + H2O -> glycerol + H+ + fatty acid pool in the cytosol. MAR00681 (EC 3.1.1.23), encoded by MGLL or ABHD12 or ABHD6. PMID 15272052, 8526865, 889853, 9341166. Closed in the default model.
- 1,2-diacylglycerol-LD-PS pool + H2O -> 1-acylglycerol-LD-PS pool + H+ + fatty acid pool in the cytosol. MAR00671 (EC 3.1.1.3), encoded by PNPLA4 or LIPE or PNPLA3 or LIPG or AADAC or DAGLA or DAGLB or LIPC or CEL or PNLIP or PNPLA2 or LIPF or PNLIPRP1 or PNLIPRP3 or PNLIPRP2. PMID 11812220, 15224187. Closed in the default model.
- 1-acylglycerol-LD-PS pool + H2O -> glycerol + H+ + fatty acid pool in the cytosol. MAR00682 (EC 3.1.1.23), encoded by MGLL or ABHD12 or ABHD6. PMID 15272052, 8526865, 889853, 9341166. Closed in the default model.
- 1,2-diacylglycerol-LD-SM pool + H2O -> 1-acylglycerol-LD-SM pool + H+ + fatty acid pool in the cytosol. MAR00672 (EC 3.1.1.3), encoded by PNPLA4 or LIPE or PNPLA3 or LIPG or AADAC or DAGLA or DAGLB or LIPC or CEL or PNLIP or PNPLA2 or LIPF or PNLIPRP1 or PNLIPRP3 or PNLIPRP2. PMID 11812220, 15224187. Closed in the default model.
- 1-acylglycerol-LD-SM pool + H2O -> glycerol + H+ + fatty acid pool in the cytosol. MAR00684 (EC 3.1.1.23), encoded by MGLL or ABHD12 or ABHD6. PMID 15272052, 8526865, 889853, 9341166. Closed in the default model.
- DHAP + acyl-CoA pool -> acylglycerone-phosphate + CoA in the cytosol. MAR07588 (EC 2.3.1.42), encoded by GNPAT.
- 1,2-diacylglycerol-LD-TAG pool + ATP -> ADP + H+ + phosphatidate-LD-TAG pool in the cytosol. MAR00604 (EC 2.7.1.107), encoded by DGKG or DGKA or DGKD or DGKH or DGKB or DGKQ or DGKZ or DGKE or DGKI or DGKK. Closed in the default model.
- 1,2-diacylglycerol-LD-TAG pool + acyl-CoA pool -> CoA + TAG-LD pool in the cytosol. MAR00605 (EC 2.3.1.20, 2.3.1.22), encoded by DGAT2 or MOGAT3 or MOGAT1 or MOGAT2 or DGAT1. PMID 9789033. Closed in the default model.
- H2O + TAG-LD pool -> 1,2-diacylglycerol-LD-TAG pool + H+ + fatty acid pool in the cytosol. MAR00665 (EC 3.1.1.3), encoded by PNPLA4 or LIPE or PNPLA3 or LIPG or AADAC or DAGLA or DAGLB or LIPC or CEL or PNLIP or PNPLA2 or LIPF or PNLIPRP1 or PNLIPRP3 or PNLIPRP2. PMID 11812220, 15224187. Closed in the default model.
- 1,2-diacylglycerol-LD-TAG pool + H2O -> 1-acylglycerol-LD-TG1 pool + H+ + fatty acid pool in the cytosol. MAR00667 (EC 3.1.1.3), encoded by PNPLA4 or LIPE or PNPLA3 or LIPG or AADAC or DAGLA or DAGLB or LIPC or CEL or PNLIP or PNPLA2 or LIPF or PNLIPRP1 or PNLIPRP3 or PNLIPRP2. PMID 11812220, 15224187. Closed in the default model.
- 1-acylglycerol-LD-TG1 pool + H2O -> glycerol + H+ + fatty acid pool in the cytosol. MAR00679 (EC 3.1.1.23), encoded by MGLL or ABHD12 or ABHD6. PMID 15272052, 8526865, 889853, 9341166. Closed in the default model.

Genes: MGLL, ABHD12, SDC1, HSPG2, ABHD6, LPL, GPIHBP1, PNPLA4, LIPE, PNPLA3, LIPG, AADAC, DAGLA, DAGLB, LIPC, CEL, PNLIP, PNPLA2, LIPF, PNLIPRP1, PNLIPRP3, PNLIPRP2, GPD2, DGKG, DGKA, DGKD, DGKH, DGKB, DGKQ, DGKZ, DGKE, DGKI, DGKK, DGAT2, MOGAT3, MOGAT1, MOGAT2, DGAT1, GNPAT

Subsystem: Acylglycerides metabolism